Purine metabolism in an organism or community that the file does not name
Subsystem of MethanosarcinaBarkeri.mdl (vicru93/Community-scale-metabolic-modelling-in-AD), a genome-scale metabolic model of an organism or community that the file does not name. It holds 50 reactions and 82 genes.
The model file names no subsystems; reactions are grouped by the subsystem or pathway that their identifiers have in BiGG, VMH, KEGG or MetaCyc, so a group may be only a fragment of its pathway.

1. ATP:AMP phosphotransferase, EC 2.7.4.3
   ATP + AMP + H+ <-> 2 ADP  (cytosol)
   Genes: MethanosarcinaBarkeri.CDS.2259_mRNA and MethanosarcinaBarkeri.CDS.2259
   Rhea 12976; KEGG R00127; MetaNetX MNXR95450

2. Adenine aminohydrolase, EC 3.5.4.2
   H2O + H+ + Adenine -> NH3 + HYXN  (cytosol)
   Genes: MethanosarcinaBarkeri.CDS.2550 and MethanosarcinaBarkeri.CDS.2899 and MethanosarcinaBarkeri.CDS.2899_mRNA and MethanosarcinaBarkeri.CDS.2550_mRNA
   Rhea 23691, 23689; KEGG R01244; MetaNetX MNXR95443

3. Inosine ribohydrolase, EC 3.2.2.8, 3.2.2.1, 3.2.2.2
   H2O + Inosine <-> D-Ribose + HYXN  (cytosol)
   Genes: MethanosarcinaBarkeri.CDS.1504 and MethanosarcinaBarkeri.CDS.1504_mRNA
   Rhea 16660, 16658; KEGG R01770; MetaNetX MNXR100844

4. Xanthosine ribohydrolase, EC 3.2.2.8, 3.2.2.1
   H2O + Xanthosine <-> D-Ribose + XAN  (cytosol)
   Genes: MethanosarcinaBarkeri.CDS.1504 and MethanosarcinaBarkeri.CDS.1504_mRNA
   Rhea 27995, 27997; KEGG R02143; MetaNetX MNXR105245

5. Guanosine ribohydrolase, EC 3.2.2.8, 3.2.2.1
   H2O + Guanosine <-> D-Ribose + Guanine  (cytosol)
   Genes: MethanosarcinaBarkeri.CDS.1504 and MethanosarcinaBarkeri.CDS.1504_mRNA
   Rhea 30772, 30774; KEGG R01677; MetaNetX MNXR100392

6. GMP:diphosphate 5-phospho-alpha-D-ribosyltransferase, EC 2.4.2.8, 2.4.2.7, 2.4.2.22
   PRPP + Guanine -> PPi + H+ + GMP  (cytosol)
   Genes: MethanosarcinaBarkeri.CDS.2847 and MethanosarcinaBarkeri.CDS.2847_mRNA and MethanosarcinaBarkeri.CDS.342_mRNA and MethanosarcinaBarkeri.CDS.342
   Rhea 25427; KEGG R01229; MetaNetX MNXR100409

7. Guanosine 5'-monophosphate phosphohydrolase, EC 3.1.3.5
   H2O + GMP -> Phosphate + Guanosine  (cytosol)
   Genes: (MethanosarcinaBarkeri.CDS.3690_mRNA and MethanosarcinaBarkeri.CDS.3635_mRNA and MethanosarcinaBarkeri.CDS.3635 and MethanosarcinaBarkeri.CDS.4276 and MethanosarcinaBarkeri.CDS.4276_mRNA and MethanosarcinaBarkeri.CDS.3690) or (MethanosarcinaBarkeri.CDS.1252 and MethanosarcinaBarkeri.CDS.1252_mRNA) or (MethanosarcinaBarkeri.CDS.3798 and MethanosarcinaBarkeri.CDS.5137_mRNA and MethanosarcinaBarkeri.CDS.5137 and MethanosarcinaBarkeri.CDS.4501_mRNA and MethanosarcinaBarkeri.CDS.3798_mRNA and MethanosarcinaBarkeri.CDS.4501)
   Rhea 27715, 27717; KEGG R01227; MetaNetX MNXR100381

8. ATP:guanosine 5'-phosphotransferase, EC 2.7.1.73
   ATP + Guanosine -> ADP + H+ + GMP  (cytosol)
   Genes: MethanosarcinaBarkeri.CDS.2050
   Rhea 27713, 27711; KEGG R01228; MetaNetX MNXR100432

9. ATP:GMP phosphotransferase, EC 2.7.4.8
   ATP + H+ + GMP -> ADP + GDP  (cytosol)
   Rhea 20783; KEGG R00332; MetaNetX MNXR100144

10. Guanine aminohydrolase, EC 3.5.4.3
   H2O + H+ + Guanine -> NH3 + XAN  (cytosol)
   Genes: MethanosarcinaBarkeri.CDS.1376 and MethanosarcinaBarkeri.CDS.1376_mRNA
   Rhea 14668, 14666; KEGG R01676; MetaNetX MNXR100464

11. XMP:pyrophosphate phosphoribosyltransferase, EC 2.4.2.8, 2.4.2.22
   PRPP + XAN -> PPi + H+ + XMP  (cytosol)
   Genes: MethanosarcinaBarkeri.CDS.2847 and MethanosarcinaBarkeri.CDS.2847_mRNA and MethanosarcinaBarkeri.CDS.342_mRNA and MethanosarcinaBarkeri.CDS.342
   Rhea 10802, 10803; KEGG R02142; MetaNetX MNXR138922, MNXR105243

12. Xanthosine-5'-phosphate:L-glutamine amido-ligase (AMP-forming), EC 6.3.5.2
   H2O + ATP + L-Glutamine + XMP -> PPi + AMP + L-Glutamate + 3 H+ + GMP  (cytosol)
   Genes: (MethanosarcinaBarkeri.CDS.4817_mRNA and MethanosarcinaBarkeri.CDS.4817) or (MethanosarcinaBarkeri.CDS.1265_mRNA and MethanosarcinaBarkeri.CDS.1265)
   Rhea 11683, 11681; KEGG R01231; MetaNetX MNXR100384, MNXR138486

13. Xanthosine 5'-phosphate phosphohydrolase, EC 3.1.3.5
   H2O + XMP -> Phosphate + Xanthosine  (cytosol)
   Genes: (MethanosarcinaBarkeri.CDS.3690_mRNA and MethanosarcinaBarkeri.CDS.3635_mRNA and MethanosarcinaBarkeri.CDS.3635 and MethanosarcinaBarkeri.CDS.4276 and MethanosarcinaBarkeri.CDS.4276_mRNA and MethanosarcinaBarkeri.CDS.3690) or (MethanosarcinaBarkeri.CDS.1252 and MethanosarcinaBarkeri.CDS.1252_mRNA) or (MethanosarcinaBarkeri.CDS.3798 and MethanosarcinaBarkeri.CDS.5137_mRNA and MethanosarcinaBarkeri.CDS.5137 and MethanosarcinaBarkeri.CDS.4501_mRNA and MethanosarcinaBarkeri.CDS.3798_mRNA and MethanosarcinaBarkeri.CDS.4501)
   Rhea 28533, 28531; KEGG R02719; MetaNetX MNXR102029, MNXR138658

14. IMP:NAD+ oxidoreductase, EC 1.1.1.205
   H2O + NAD + IMP <-> NADH + H+ + XMP  (cytosol)
   Genes: MethanosarcinaBarkeri.CDS.1591 and MethanosarcinaBarkeri.CDS.1591_mRNA
   Rhea 11711; KEGG R01130; MetaNetX MNXR138530, MNXR100830

15. 2'-Deoxyguanosine 5'-monophosphate phosphohydrolase, EC 3.1.3.5
   H2O + dGMP -> Phosphate + Deoxyguanosine  (cytosol)
   Genes: (MethanosarcinaBarkeri.CDS.3690_mRNA and MethanosarcinaBarkeri.CDS.3635_mRNA and MethanosarcinaBarkeri.CDS.3635 and MethanosarcinaBarkeri.CDS.4276 and MethanosarcinaBarkeri.CDS.4276_mRNA and MethanosarcinaBarkeri.CDS.3690) or (MethanosarcinaBarkeri.CDS.1252 and MethanosarcinaBarkeri.CDS.1252_mRNA) or (MethanosarcinaBarkeri.CDS.3798 and MethanosarcinaBarkeri.CDS.5137_mRNA and MethanosarcinaBarkeri.CDS.5137 and MethanosarcinaBarkeri.CDS.4501_mRNA and MethanosarcinaBarkeri.CDS.3798_mRNA and MethanosarcinaBarkeri.CDS.4501)
   Rhea 29382; KEGG R01968; MetaNetX MNXR102038

16. 2'-Deoxyguanosine 5'-triphosphate:oxydized-thioredoxin 2'-oxidoreductase, EC 1.17.4.2
   GTP + trdrd -> H2O + dGTP + trdox  (cytosol)
   Genes: MethanosarcinaBarkeri.CDS.1862 and MethanosarcinaBarkeri.CDS.1862_mRNA
   KEGG R02020; MetaNetX MNXR104073

17. dGTP:pyruvate 2-O-phosphotransferase, EC 2.7.1.40
   Pyruvate + dGTP <-> Phosphoenolpyruvate + H+ + dGDP  (cytosol)
   Genes: MethanosarcinaBarkeri.CDS.147 and MethanosarcinaBarkeri.CDS.147_mRNA
   Rhea 30794; KEGG R01858; MetaNetX MNXR95613

18. dATP:pyruvate 2-O-phosphotransferase, EC 2.7.1.40
   Pyruvate + dATP <-> Phosphoenolpyruvate + H+ + dADP  (cytosol)
   Genes: MethanosarcinaBarkeri.CDS.147 and MethanosarcinaBarkeri.CDS.147_mRNA
   Rhea 30730; KEGG R01138; MetaNetX MNXR97145

19. ATP:dAMP phosphotransferase, EC 2.7.4.11, 2.7.4.3
   ATP + H+ + dAMP <-> ADP + dADP  (cytosol)
   Genes: MethanosarcinaBarkeri.CDS.2259_mRNA and MethanosarcinaBarkeri.CDS.2259
   Rhea 23103; KEGG R01547; MetaNetX MNXR96117

20. ATP:dADP phosphotransferase, EC 2.7.4.6
   ATP + dADP <-> ADP + dATP  (cytosol)
   Genes: MethanosarcinaBarkeri.CDS.986 and MethanosarcinaBarkeri.CDS.986_mRNA
   Rhea 27677, 27675; KEGG R01137; MetaNetX MNXR101940

21. ATP:dGDP phosphotransferase, EC 2.7.4.6
   ATP + dGDP <-> ADP + dGTP  (cytosol)
   Genes: MethanosarcinaBarkeri.CDS.986 and MethanosarcinaBarkeri.CDS.986_mRNA
   Rhea 27693, 27691; KEGG R01857; MetaNetX MNXR96118

22. ATP:GDP phosphotransferase, EC 2.7.4.6
   ATP + GDP <-> ADP + GTP  (cytosol)
   Genes: MethanosarcinaBarkeri.CDS.986 and MethanosarcinaBarkeri.CDS.986_mRNA
   Rhea 27689, 27687; KEGG R00330; MetaNetX MNXR96119

23. Adenosine 5'-monophosphate phosphohydrolase, EC 3.1.3.5
   H2O + AMP -> Phosphate + Adenosine  (cytosol)
   Genes: (MethanosarcinaBarkeri.CDS.3690_mRNA and MethanosarcinaBarkeri.CDS.3635_mRNA and MethanosarcinaBarkeri.CDS.3635 and MethanosarcinaBarkeri.CDS.4276 and MethanosarcinaBarkeri.CDS.4276_mRNA and MethanosarcinaBarkeri.CDS.3690) or (MethanosarcinaBarkeri.CDS.1252 and MethanosarcinaBarkeri.CDS.1252_mRNA)
   Rhea 29378, 29376; KEGG R00183; MetaNetX MNXR102037

24. 1-(5-Phosphoribosyl)-5-amino-4-carboxyimidazole:L-aspartate ligase (ADP-forming), EC 6.3.2.6
   ATP + L-Aspartate + 5'-Phosphoribosyl-4-carboxy-5-aminoimidazole -> ADP + Phosphate + H+ + SAICAR  (cytosol)
   Genes: MethanosarcinaBarkeri.CDS.800 and MethanosarcinaBarkeri.CDS.800_mRNA
   Rhea 22629, 22631; KEGG R04591; MetaNetX MNXR108987, MNXR103158

25. 1-(5'-Phosphoribosyl)-5-amino-4-(N-succinocarboxamide)-imidazole AMP-lyase, EC 4.3.2.2
   SAICAR <-> H+ + Fumarate + AICAR  (cytosol)
   Genes: MethanosarcinaBarkeri.CDS.2821
   Rhea 23923; KEGG R04559; MetaNetX MNXR108966, MNXR95494

26. N6-(1,2-dicarboxyethyl)AMP AMP-lyase (fumarate-forming), EC 4.3.2.2
   Adenylosuccinate <-> AMP + Fumarate  (cytosol)
   Genes: MethanosarcinaBarkeri.CDS.2821 or MethanosarcinaBarkeri.CDS.2821
   Rhea 16856; KEGG R01083; MetaNetX MNXR95493, MNXR140008

27. 1-(5'-Phosphoribosyl)-5-amino-4-imidazolecarboxamide:pyrophosphate phosphoribosyltransferase, EC 2.4.2.7
   PPi + H+ + AICAR <-> PRPP + 5-Amino-4-imidazolecarboxyamide  (cytosol)
   Genes: MethanosarcinaBarkeri.CDS.122_mRNA and MethanosarcinaBarkeri.CDS.122
   Rhea 31138; KEGG R04378; MetaNetX MNXR95483

28. AMP:diphosphate phospho-D-ribosyltransferase, EC 2.4.2.8, 2.4.2.7
   PRPP + Adenine -> PPi + AMP + H+  (cytosol)
   Genes: MethanosarcinaBarkeri.CDS.122_mRNA and MethanosarcinaBarkeri.CDS.122
   Rhea 16612; KEGG R00190; MetaNetX MNXR95482

29. 5-phosphoribosylamine:diphosphate phospho-alpha-D-ribosyltransferase (glutamate-amidating), EC 2.4.2.14
   H2O + L-Glutamine + PRPP -> PPi + L-Glutamate + H+ + 5-Phosphoribosylamine  (cytosol)
   Genes: MethanosarcinaBarkeri.CDS.3192_mRNA and MethanosarcinaBarkeri.CDS.3192
   Rhea 14908; KEGG R01072; MetaNetX MNXR100287

30. 5-Phospho-D-ribosylamine:glycine ligase (ADP-forming), EC 6.3.4.13
   ATP + Glycine + 5-Phosphoribosylamine -> ADP + Phosphate + H+ + GAR  (cytosol)
   Genes: MethanosarcinaBarkeri.CDS.5046_mRNA and MethanosarcinaBarkeri.CDS.5046
   Rhea 17456; KEGG R04144; MetaNetX MNXR103139

31. 10-Formyltetrahydrofolate:5'-phosphoribosylglycinamide formyltransferase, EC 2.1.2.2
   10-Formyltetrahydrofolate + GAR <-> H+ + Tetrahydrofolate + N-Formyl-GAR  (cytosol)
   Genes: MethanosarcinaBarkeri.CDS.1320 and MethanosarcinaBarkeri.CDS.2530_mRNA and MethanosarcinaBarkeri.CDS.2530 and MethanosarcinaBarkeri.CDS.1320_mRNA
   Rhea 15056; KEGG R04325; MetaNetX MNXR139268

32. 10-Formyltetrahydrofolate:5'-phosphoribosyl-5-amino-4-imidazolecarboxamide formyltransferase, EC 2.1.2.3
   10-Formyltetrahydrofolate + AICAR <-> Tetrahydrofolate + FAICAR  (cytosol)
   Genes: MethanosarcinaBarkeri.CDS.4212
   Rhea 22195; KEGG R04560; MetaNetX MNXR139287

33. IMP 1,2-hydrolase (decyclizing), EC 2.1.2.3, 3.5.4.10
   H2O + IMP <-> FAICAR  (cytosol)
   Genes: MethanosarcinaBarkeri.CDS.4212
   Rhea 18448; KEGG R01127; MetaNetX MNXR100783

34. 5'-Phosphoribosylformylglycinamide:L-glutamine amido-ligase (ADP-forming), EC 6.3.5.3
   H2O + ATP + L-Glutamine + N-Formyl-GAR -> ADP + Phosphate + L-Glutamate + H+ + 5'-Phosphoribosylformylglycinamidine  (cytosol)
   Genes: MethanosarcinaBarkeri.CDS.155_mRNA and MethanosarcinaBarkeri.CDS.155
   Rhea 17132; KEGG R04463; MetaNetX MNXR108904, MNXR139278

35. 2-(Formamido)-N1-(5-phosphoribosyl)acetamidine cyclo-ligase (ADP-forming), EC 6.3.3.1
   ATP + 5'-Phosphoribosylformylglycinamidine -> ADP + Phosphate + H+ + AIR  (cytosol)
   Genes: MethanosarcinaBarkeri.CDS.1774_mRNA and MethanosarcinaBarkeri.CDS.1774
   Rhea 23033, 23035; KEGG R04208; MetaNetX MNXR108734, MNXR139261

36. ATP:IDP phosphotransferase, EC 2.7.4.6
   ATP + IDP <-> ADP + ITP  (cytosol)
   Genes: MethanosarcinaBarkeri.CDS.986 and MethanosarcinaBarkeri.CDS.986_mRNA
   Rhea 30350; KEGG R00722; MetaNetX MNXR101941

37. ADPribose ribophosphohydrolase, EC 3.6.1.53, 3.6.1.-, 3.6.1.21, 3.6.1.13
   H2O + ADPribose -> AMP + 2 H+ + ribose-5-phosphate  (cytosol)
   Genes: MethanosarcinaBarkeri.CDS.1796_mRNA and MethanosarcinaBarkeri.CDS.1796
   Rhea 10413, 10415; KEGG R01054; MetaNetX MNXR106807

38. GTP:pyruvate 2-O-phosphotransferase, EC 2.7.1.40
   Pyruvate + GTP -> GDP + Phosphoenolpyruvate + H+  (cytosol)
   Genes: MethanosarcinaBarkeri.CDS.147 and MethanosarcinaBarkeri.CDS.147_mRNA
   Rhea 30298; KEGG R00430; MetaNetX MNXR100460

39. ATP diphosphate-lyase (cyclizing; 3',5'-cyclic-AMP-forming), EC 4.6.1.1
   ATP -> PPi + H+ + cAMP  (cytosol)
   Genes: MethanosarcinaBarkeri.CDS.1191_mRNA and MethanosarcinaBarkeri.CDS.2322 and MethanosarcinaBarkeri.CDS.1191 and MethanosarcinaBarkeri.CDS.2322_mRNA
   Rhea 15390, 15392; KEGG R00089; MetaNetX MNXR95444

40. Adenosine 3',5'-phosphate 5'-nucleotidohydrolase, EC 3.1.4.53, 3.1.4.17
   H2O + cAMP <-> AMP + H+  (cytosol)
   Genes: MethanosarcinaBarkeri.CDS.343_mRNA and MethanosarcinaBarkeri.CDS.343 and MethanosarcinaBarkeri.CDS.55 and MethanosarcinaBarkeri.CDS.1170 and MethanosarcinaBarkeri.CDS.55_mRNA and MethanosarcinaBarkeri.CDS.1170_mRNA
   Rhea 25280, 25278; KEGG R00191; MetaNetX MNXR95886

41. GTP phosphohydrolase (vesicle-releasing), EC 3.6.5.5, 3.6.5.6, 3.6.1.5, 3.6.5.3, 3.6.5.4, 3.6.5.2, 3.6.5.1, 3.6.1.15
   H2O + GTP -> Phosphate + GDP + H+  (cytosol)
   Genes: MethanosarcinaBarkeri.CDS.1758_mRNA and MethanosarcinaBarkeri.CDS.1758
   Rhea 19672, 19670; KEGG R00335; MetaNetX MNXR102043

42. 2'-Deoxyadenosine 5'-monophosphate phosphohydrolase, EC 3.1.3.5
   H2O + dAMP -> Phosphate + Deoxyadenosine  (cytosol)
   Genes: (MethanosarcinaBarkeri.CDS.3690_mRNA and MethanosarcinaBarkeri.CDS.3635_mRNA and MethanosarcinaBarkeri.CDS.3635 and MethanosarcinaBarkeri.CDS.4276 and MethanosarcinaBarkeri.CDS.4276_mRNA and MethanosarcinaBarkeri.CDS.3690) or (MethanosarcinaBarkeri.CDS.1252 and MethanosarcinaBarkeri.CDS.1252_mRNA) or (MethanosarcinaBarkeri.CDS.3798 and MethanosarcinaBarkeri.CDS.5137_mRNA and MethanosarcinaBarkeri.CDS.5137 and MethanosarcinaBarkeri.CDS.4501_mRNA and MethanosarcinaBarkeri.CDS.3798_mRNA and MethanosarcinaBarkeri.CDS.4501)
   Rhea 29374; KEGG R02088; MetaNetX MNXR102036

43. 2'-Deoxyguanosine 5'-diphosphate:oxidized-thioredoxin 2'-oxidoreductase, EC 1.17.4.1
   GDP + trdrd -> H2O + dGDP + trdox  (cytosol)
   Genes: MethanosarcinaBarkeri.CDS.5080 and MethanosarcinaBarkeri.CDS.2893 and MethanosarcinaBarkeri.CDS.4512 and MethanosarcinaBarkeri.CDS.1458 and MethanosarcinaBarkeri.CDS.2055 and MethanosarcinaBarkeri.CDS.1717 and MethanosarcinaBarkeri.CDS.3210
   Rhea 28032, 28033; KEGG R02019; MetaNetX MNXR104062

44. ATP:dIDP phosphotransferase, EC 2.7.4.6
   ATP + dIDP <-> ADP + dITP  (cytosol)
   Genes: MethanosarcinaBarkeri.CDS.986 and MethanosarcinaBarkeri.CDS.986_mRNA
   Rhea 30942; KEGG R03530; MetaNetX MNXR101934

45. 2'-Deoxyadenosine 5'-triphosphate:oxydized-thioredoxin 2'-oxidoreductase, EC 1.17.4.2
   ATP + trdrd -> H2O + dATP + trdox  (cytosol)
   Genes: MethanosarcinaBarkeri.CDS.1862 and MethanosarcinaBarkeri.CDS.1862_mRNA
   KEGG R02014; MetaNetX MNXR104070

46. rxn04457
   5-Hydroxy-2-oxo-4-ureido-2,5-dihydro-1H-imidazole-5-carboxylate -> CO2 + (R)-Allantoin  (cytosol)
   KEGG R06605; MetaNetX MNXR110387

47. ATP hydrolysis, EC 3.6.4.3, 3.6.3.4, 3.6.3.10, 3.6.4.7, 3.6.3.28, 3.6.3.50, 3.6.3.24, 3.6.3.15, 3.6.1.8, 3.6.3.31, 3.6.3.27, 3.6.3.41, 3.6.3.16, 3.6.3.25, 3.6.3.19, 3.6.3.26, 3.6.3.30, 3.6.3.39, 3.6.3.46, 3.6.3.12, 3.6.3.51, 3.6.4.12, 3.6.4.9, 3.6.1.3, 3.6.3.42, 3.6.3.7, 3.6.3.11, 3.6.3.38, 3.6.3.37, 3.6.3.1, 3.6.3.55, 3.6.3.40, 3.6.3.20, 3.6.3.21, 3.6.3.36, 3.6.3.6, 3.6.4.4, 3.6.3.18, 3.6.3.17, 3.6.4.1, 3.6.3.48, 3.6.3.33, 3.6.1.5, 3.6.3.3, 3.6.3.44, 3.6.3.9, 3.6.4.6, 3.6.3.22, 3.6.3.29, 3.6.4.13, 3.6.4.5, 3.6.3.2, 3.6.3.35, 3.6.3.23, 3.6.3.47, 3.6.4.2, 3.6.4.8, 3.6.4.10, 3.6.3.5, 3.6.3.14, 3.6.3.32, 3.6.3.52, 3.6.3.8, 3.6.3.53, 3.6.3.49, 3.6.1.15, 3.6.3.34, 3.6.3.43, 3.6.3.54, 3.6.4.11
   ATP + H2O -> ADP + Phosphate + H+  (cytosol)
   Rhea 15184, 20855; KEGG R00086, R10531; MetaNetX MNXR104655, MNXR101689

48. IMP:L-aspartate ligase (GDP-forming), EC 6.3.4.4
   GTP + L-Aspartate + IMP -> Phosphate + GDP + 2 H+ + Adenylosuccinate  (cytosol)
   Genes: MethanosarcinaBarkeri.CDS.709_mRNA and MethanosarcinaBarkeri.CDS.709
   Rhea 15756, 15754; KEGG R01135; MetaNetX MNXR95495, MNXR140004

49. Inosine 5'-monophosphate phosphohydrolase, EC 3.1.3.5, 3.1.3.99
   H2O + IMP -> Phosphate + Inosine  (cytosol)
   Genes: (MethanosarcinaBarkeri.CDS.3690_mRNA and MethanosarcinaBarkeri.CDS.3635_mRNA and MethanosarcinaBarkeri.CDS.3635 and MethanosarcinaBarkeri.CDS.4276 and MethanosarcinaBarkeri.CDS.4276_mRNA and MethanosarcinaBarkeri.CDS.3690) or (MethanosarcinaBarkeri.CDS.1252 and MethanosarcinaBarkeri.CDS.1252_mRNA) or (MethanosarcinaBarkeri.CDS.3798 and MethanosarcinaBarkeri.CDS.5137_mRNA and MethanosarcinaBarkeri.CDS.5137 and MethanosarcinaBarkeri.CDS.4501_mRNA and MethanosarcinaBarkeri.CDS.3798_mRNA and MethanosarcinaBarkeri.CDS.4501)
   Rhea 27719, 27721; KEGG R01126; MetaNetX MNXR102030

50. ATP:inosine 5'-phosphotransferase, EC 2.7.1.73
   ATP + Inosine -> ADP + H+ + IMP  (cytosol)
   Genes: MethanosarcinaBarkeri.CDS.2050
   Rhea 21143, 21141; KEGG R01131; MetaNetX MNXR100845